Biosynthesis of secondary metabolites - Flaviramulus sp. BrNp1-15 (part 1 of 2)
KEGG pathway sabu01110
Organism: Flaviramulus sp. BrNp1-15 (Prokaryotes > Bacteria > Bacteroidota > Flaviramulus)
Projected from a reference pathway through KEGG orthologs, so not all of it need apply to this organism.
Class: Pathway map

## Valine/isoleucine biosynthesis, pyruvate => valine / 2-oxobutanoate => isoleucine (module M00019, complete in this genome)
Step 1: Pyruvate <=> (S)-2-Acetolactate. (S)-2-Acetolactate + CO2 <=> 2 Pyruvate (R00226, EC 2.2.1.6). Catalysed by acetolactate synthase I/II/III large subunit: ilvB (MBM09_15675); acetolactate synthase I/III small subunit: ilvN (MBM09_15670).
Step 2: (S)-2-Acetolactate <=> 3-Hydroxy-3-methyl-2-oxobutanoic acid (R05071, EC 1.1.1.86). Catalysed by ketol-acid reductoisomerase: ilvC (MBM09_15665).
Step 3: 3-Hydroxy-3-methyl-2-oxobutanoic acid <=> (R)-2,3-Dihydroxy-3-methylbutanoate. (R)-2,3-Dihydroxy-3-methylbutanoate + NADP+ <=> 3-Hydroxy-3-methyl-2-oxobutanoic acid + NADPH + H+ (R04440, EC 1.1.1.86). Catalysed by ketol-acid reductoisomerase: ilvC.
Alternative to steps 2-3: (S)-2-Acetolactate => (R)-2,3-Dihydroxy-3-methylbutanoate. (R)-2,3-Dihydroxy-3-methylbutanoate + NADP+ <=> (S)-2-Acetolactate + NADPH + H+ (R04439, EC 1.1.1.86). Catalysed by ketol-acid reductoisomerase: ilvC.
Step 4: (R)-2,3-Dihydroxy-3-methylbutanoate <=> 3-Methyl-2-oxobutanoic acid. (R)-2,3-Dihydroxy-3-methylbutanoate <=> 3-Methyl-2-oxobutanoic acid + H2O (R04441, EC 4.2.1.9). Catalysed by dihydroxy-acid dehydratase: ilvD (MBM09_15680).
Step 5: 3-Methyl-2-oxobutanoic acid <=> L-Valine. L-Valine + 2-Oxoglutarate <=> 3-Methyl-2-oxobutanoic acid + L-Glutamate (R01214, EC 2.6.1.42). Catalysed by branched-chain amino acid aminotransferase: MBM09_11970, MBM09_12590.
Step 6: New starting compound: 2-Oxobutanoate <=> (S)-2-Aceto-2-hydroxybutanoate. Pyruvate + 2-Oxobutanoate <=> (S)-2-Aceto-2-hydroxybutanoate + CO2 (R08648, EC 2.2.1.6). Catalysed by acetolactate synthase I/II/III large subunit: ilvB; acetolactate synthase I/III small subunit: ilvN.
Step 7: (S)-2-Aceto-2-hydroxybutanoate <=> (R)-3-Hydroxy-3-methyl-2-oxopentanoate (R05069, EC 1.1.1.86). Catalysed by ketol-acid reductoisomerase: ilvC.
Step 8: (R)-3-Hydroxy-3-methyl-2-oxopentanoate <=> (R)-2,3-Dihydroxy-3-methylpentanoate. (R)-2,3-Dihydroxy-3-methylpentanoate + NADP+ <=> (R)-3-Hydroxy-3-methyl-2-oxopentanoate + NADPH + H+ (R05068, EC 1.1.1.86). Catalysed by ketol-acid reductoisomerase: ilvC.
Step 9: (R)-2,3-Dihydroxy-3-methylpentanoate <=> (S)-3-Methyl-2-oxopentanoic acid. (R)-2,3-Dihydroxy-3-methylpentanoate <=> (S)-3-Methyl-2-oxopentanoic acid + H2O (R05070, EC 4.2.1.9). Catalysed by dihydroxy-acid dehydratase: ilvD.
Step 10: (S)-3-Methyl-2-oxopentanoic acid <=> L-Isoleucine. L-Isoleucine + 2-Oxoglutarate <=> (S)-3-Methyl-2-oxopentanoic acid + L-Glutamate (R02199, EC 2.6.1.42). Catalysed by branched-chain amino acid aminotransferase: MBM09_11970, MBM09_12590.

## Histidine biosynthesis, PRPP => histidine (module M00026, complete in this genome)
Step 1: 5-Phospho-alpha-D-ribose 1-diphosphate <=> 1-(5-Phospho-D-ribosyl)-ATP. 1-(5-Phospho-D-ribosyl)-ATP + Diphosphate <=> ATP + 5-Phospho-alpha-D-ribose 1-diphosphate (R01071, EC 2.4.2.17). Catalysed by ATP phosphoribosyltransferase: hisG (MBM09_09950).
Step 2: 1-(5-Phospho-D-ribosyl)-ATP <=> Phosphoribosyl-AMP. 1-(5-Phospho-D-ribosyl)-ATP + H2O <=> Phosphoribosyl-AMP + Diphosphate (R04035, EC 3.6.1.31). Catalysed by phosphoribosyl-AMP cyclohydrolase / phosphoribosyl-ATP pyrophosphohydrolase: hisIE (MBM09_09915).
Step 3: Phosphoribosyl-AMP <=> 5-(5-Phospho-D-ribosylaminoformimino)-1-(5-phosphoribosyl)-imidazole-4-carboxamide. Phosphoribosyl-AMP + H2O <=> 5-(5-Phospho-D-ribosylaminoformimino)-1-(5-phosphoribosyl)-imidazole-4-carboxamide (R04037, EC 3.5.4.19). Catalysed by phosphoribosyl-AMP cyclohydrolase / phosphoribosyl-ATP pyrophosphohydrolase: hisIE.
Step 4: 5-(5-Phospho-D-ribosylaminoformimino)-1-(5-phosphoribosyl)-imidazole-4-carboxamide <=> N-(5'-Phospho-D-1'-ribulosylformimino)-5-amino-1-(5''-phospho-D-ribosyl)-4-imidazolecarboxamide (R04640, EC 5.3.1.16). Catalysed by phosphoribosylformimino-5-aminoimidazole carboxamide ribotide isomerase: hisA (MBM09_09925).
Step 5: N-(5'-Phospho-D-1'-ribulosylformimino)-5-amino-1-(5''-phospho-D-ribosyl)-4-imidazolecarboxamide <=> D-erythro-1-(Imidazol-4-yl)glycerol 3-phosphate. N-(5'-Phospho-D-1'-ribulosylformimino)-5-amino-1-(5''-phospho-D-ribosyl)-4-imidazolecarboxamide + L-Glutamine <=> D-erythro-1-(Imidazol-4-yl)glycerol 3-phosphate + 1-(5'-Phosphoribosyl)-5-amino-4-imidazolecarboxamide + L-Glutamate (R04558, EC 4.3.2.10). Catalysed by imidazole glycerol-phosphate synthase subunit HisF: hisF (MBM09_09920); imidazole glycerol-phosphate synthase subunit HisH: hisH (MBM09_09930).
Step 6: D-erythro-1-(Imidazol-4-yl)glycerol 3-phosphate <=> 3-(Imidazol-4-yl)-2-oxopropyl phosphate. D-erythro-1-(Imidazol-4-yl)glycerol 3-phosphate <=> 3-(Imidazol-4-yl)-2-oxopropyl phosphate + H2O (R03457, EC 4.2.1.19). Catalysed by imidazoleglycerol-phosphate dehydratase / histidinol-phosphatase: hisB (MBM09_09935).
Step 7: 3-(Imidazol-4-yl)-2-oxopropyl phosphate <=> L-Histidinol phosphate. L-Histidinol phosphate + 2-Oxoglutarate <=> 3-(Imidazol-4-yl)-2-oxopropyl phosphate + L-Glutamate (R03243, EC 2.6.1.9). Catalysed by histidinol-phosphate aminotransferase: hisC (MBM09_09940).
Step 8: L-Histidinol phosphate <=> L-Histidinol. L-Histidinol phosphate + H2O <=> L-Histidinol + Orthophosphate (R03013, EC 3.1.3.15). Catalysed by imidazoleglycerol-phosphate dehydratase / histidinol-phosphatase: hisB.
Step 9: L-Histidinol <=> L-Histidinal. L-Histidinol + NAD+ <=> L-Histidinal + NADH + H+ (R03012, EC 1.1.1.23). Catalysed by histidinol dehydrogenase: hisD (MBM09_09945).
Step 10: L-Histidinal <=> L-Histidine. L-Histidinal + H2O + NAD+ <=> L-Histidine + NADH + H+ (R01163, EC 1.1.1.23). Catalysed by histidinol dehydrogenase: hisD.

## Heme biosynthesis, plants and bacteria, glutamate => heme (module M00121, complete in this genome)
Step 1: L-Glutamate <=> L-Glutamyl-tRNA(Glu). tRNA(Glu) + L-Glutamate + ATP <=> L-Glutamyl-tRNA(Glu) + Diphosphate + AMP (R05578, EC 6.1.1.17). Catalysed by glutamyl-tRNA synthetase: gltX (MBM09_01805).
Step 2: L-Glutamyl-tRNA(Glu) <=> (S)-4-Amino-5-oxopentanoate. L-Glutamyl-tRNA(Glu) + NADPH + H+ <=> (S)-4-Amino-5-oxopentanoate + tRNA(Glu) + NADP+ (R04109, EC 1.2.1.70). Catalysed by glutamyl-tRNA reductase: hemA (MBM09_02300).
Step 3: (S)-4-Amino-5-oxopentanoate <=> 5-Aminolevulinate. 5-Aminolevulinate <=> (S)-4-Amino-5-oxopentanoate (R02272, EC 5.4.3.8). Catalysed by glutamate-1-semialdehyde 2,1-aminomutase: hemL (MBM09_14780).
Step 4: 5-Aminolevulinate <=> Porphobilinogen. 2 5-Aminolevulinate <=> Porphobilinogen + 2 H2O (R00036, EC 4.2.1.24). Catalysed by porphobilinogen synthase: hemB (MBM09_02265).
Step 5: Porphobilinogen <=> Hydroxymethylbilane. 4 Porphobilinogen + H2O <=> Hydroxymethylbilane + 4 Ammonia (R00084, EC 2.5.1.61). Catalysed by hydroxymethylbilane synthase: hemC (MBM09_02295).
Step 6: Hydroxymethylbilane <=> Uroporphyrinogen III. Hydroxymethylbilane <=> Uroporphyrinogen III + H2O (R03165, EC 4.2.1.75). Catalysed by uroporphyrinogen-III synthase: MBM09_03440.
Step 7: Uroporphyrinogen III <=> Coproporphyrinogen III. Uroporphyrinogen III <=> Coproporphyrinogen III + 4 CO2 (R03197, EC 4.1.1.37). Catalysed by uroporphyrinogen decarboxylase: hemE (MBM09_02290).
Step 8: Coproporphyrinogen III <=> Protoporphyrinogen IX. Coproporphyrinogen III + Oxygen <=> Protoporphyrinogen IX + 2 CO2 + 2 H2O (R03220, EC 1.3.3.3). Catalysed by coproporphyrinogen III oxidase: hemF (MBM09_02270). Alternatively: Coproporphyrinogen III + 2 S-Adenosyl-L-methionine <=> Protoporphyrinogen IX + 2 CO2 + 2 L-Methionine + 2 5'-Deoxyadenosine (R06895, EC 1.3.98.3). Catalysed by oxygen-independent coproporphyrinogen III oxidase: hemN (MBM09_13465).
Step 9: Protoporphyrinogen IX => Protoporphyrin. Protoporphyrinogen IX + 3 Acceptor <=> Protoporphyrin + 3 Reduced acceptor (R12605, EC 1.3.99.-). Catalysed by protoporphyrinogen IX oxidase: MBM09_02330.
Step 10: Protoporphyrin <=> Heme. Protoporphyrin + Fe2+ <=> Heme + 2 H+ (R00310, EC 4.98.1.1). Catalysed by protoporphyrin/coproporphyrin ferrochelatase: hemH (MBM09_02325).

## Lysine biosynthesis, DAP aminotransferase pathway, aspartate => lysine (module M00527, complete in this genome)
Step 1: L-Aspartate <=> 4-Phospho-L-aspartate. ATP + L-Aspartate <=> ADP + 4-Phospho-L-aspartate (R00480, EC 2.7.2.4). Catalysed by aspartate kinase: MBM09_00845, MBM09_03050; bifunctional aspartokinase / homoserine dehydrogenase 1: thrA (MBM09_09465), thrA (MBM09_15440).
Step 2: 4-Phospho-L-aspartate <=> L-Aspartate 4-semialdehyde. L-Aspartate 4-semialdehyde + Orthophosphate + NADP+ <=> 4-Phospho-L-aspartate + NADPH + H+ (R02291, EC 1.2.1.11). Catalysed by aspartate-semialdehyde dehydrogenase: MBM09_01440.
Step 3: L-Aspartate 4-semialdehyde <=> (2S,4S)-4-Hydroxy-2,3,4,5-tetrahydrodipicolinate. L-Aspartate 4-semialdehyde + Pyruvate <=> (2S,4S)-4-Hydroxy-2,3,4,5-tetrahydrodipicolinate + H2O (R10147, EC 4.3.3.7). Catalysed by 4-hydroxy-tetrahydrodipicolinate synthase: dapA (MBM09_06490).
Step 4: (2S,4S)-4-Hydroxy-2,3,4,5-tetrahydrodipicolinate <=> 2,3,4,5-Tetrahydrodipicolinate. 2,3,4,5-Tetrahydrodipicolinate + NAD+ + H2O <=> (2S,4S)-4-Hydroxy-2,3,4,5-tetrahydrodipicolinate + NADH + H+ (R04198, EC 1.17.1.8). Catalysed by 4-hydroxy-tetrahydrodipicolinate reductase: dapB (MBM09_04880). Alternatively: 2,3,4,5-Tetrahydrodipicolinate + NADP+ + H2O <=> (2S,4S)-4-Hydroxy-2,3,4,5-tetrahydrodipicolinate + NADPH + H+ (R04199, EC 1.17.1.8). Catalysed by 4-hydroxy-tetrahydrodipicolinate reductase: dapB.
Step 5: 2,3,4,5-Tetrahydrodipicolinate <=> LL-2,6-Diaminoheptanedioate. LL-2,6-Diaminoheptanedioate + 2-Oxoglutarate <=> 2,3,4,5-Tetrahydrodipicolinate + L-Glutamate + H2O (R07613, EC 2.6.1.83). Catalysed by LL-diaminopimelate aminotransferase: MBM09_15320.
Step 6: LL-2,6-Diaminoheptanedioate <=> meso-2,6-Diaminoheptanedioate (R02735, EC 5.1.1.7). Catalysed by diaminopimelate epimerase: dapF (MBM09_06385).
Step 7: meso-2,6-Diaminoheptanedioate <=> L-Lysine. meso-2,6-Diaminoheptanedioate <=> L-Lysine + CO2 (R00451, EC 4.1.1.20). Catalysed by diaminopimelate decarboxylase: lysA (MBM09_12450).

## Tryptophan biosynthesis, chorismate => tryptophan (module M00023, complete in this genome)
Step 1: Chorismate <=> Anthranilate. Chorismate + Ammonia <=> Anthranilate + Pyruvate + H2O (R00985, EC 4.1.3.27). Catalysed by anthranilate synthase component I: MBM09_14310; anthranilate synthase component II: MBM09_14315. Alternatively: Chorismate + L-Glutamine <=> Anthranilate + Pyruvate + L-Glutamate (R00986, EC 4.1.3.27). Catalysed by anthranilate synthase component I: MBM09_14310; anthranilate synthase component II: MBM09_14315.
Step 2: Anthranilate <=> N-(5-Phospho-D-ribosyl)anthranilate. N-(5-Phospho-D-ribosyl)anthranilate + Diphosphate <=> Anthranilate + 5-Phospho-alpha-D-ribose 1-diphosphate (R01073, EC 2.4.2.18). Catalysed by anthranilate phosphoribosyltransferase: trpD (MBM09_14320).
Step 3: N-(5-Phospho-D-ribosyl)anthranilate <=> 1-(2-Carboxyphenylamino)-1-deoxy-D-ribulose 5-phosphate (R03509, EC 5.3.1.24). Catalysed by phosphoribosylanthranilate isomerase: MBM09_14330.
Step 4: 1-(2-Carboxyphenylamino)-1-deoxy-D-ribulose 5-phosphate <=> Indoleglycerol phosphate. 1-(2-Carboxyphenylamino)-1-deoxy-D-ribulose 5-phosphate <=> Indoleglycerol phosphate + CO2 + H2O (R03508, EC 4.1.1.48). Catalysed by indole-3-glycerol phosphate synthase: trpC (MBM09_14325).
Step 5: Indoleglycerol phosphate <=> L-Tryptophan. L-Serine + Indoleglycerol phosphate <=> L-Tryptophan + D-Glyceraldehyde 3-phosphate + H2O (R02722, EC 4.2.1.20). Catalysed by tryptophan synthase alpha chain: trpA (MBM09_14340); tryptophan synthase beta chain: trpB (MBM09_14335).

## Glyoxylate cycle (module M00012, complete in this genome)
Step 1: Acetyl-CoA + Oxaloacetate <=> Citrate. Citrate + CoA <=> Acetyl-CoA + H2O + Oxaloacetate (R00351, EC 2.3.3.1). Catalysed by citrate synthase: MBM09_04570.
Step 2: Citrate <=> cis-Aconitate. Citrate <=> cis-Aconitate + H2O (R01325, EC 4.2.1.3). Catalysed by aconitate hydratase: MBM09_06645.
Step 3: cis-Aconitate <=> Isocitrate. Isocitrate <=> cis-Aconitate + H2O (R01900, EC 4.2.1.3). Catalysed by aconitate hydratase: MBM09_06645.
Step 4: Isocitrate <=> Glyoxylate. Isocitrate <=> Succinate + Glyoxylate (R00479, EC 4.1.3.1). Catalysed by isocitrate/methylisocitrate lyase: MBM09_07250.
Step 5: Acetyl-CoA + Glyoxylate <=> (S)-Malate. (S)-Malate + CoA <=> Acetyl-CoA + H2O + Glyoxylate (R00472, EC 2.3.3.9). Catalysed by malate synthase: aceB (MBM09_07245).
Step 6: (S)-Malate <=> Oxaloacetate. (S)-Malate + NAD+ <=> Oxaloacetate + NADH + H+ (R00342, EC 1.1.1.37). Catalysed by malate dehydrogenase: mdh (MBM09_04740).

## Threonine biosynthesis, aspartate => homoserine => threonine (module M00018, complete in this genome)
Step 1: L-Aspartate <=> 4-Phospho-L-aspartate. Reaction R00480 (MBM09_00845, MBM09_03050, thrA), as in step 1 of module M00527.
Step 2: 4-Phospho-L-aspartate <=> L-Aspartate 4-semialdehyde. Reaction R02291 (MBM09_01440), as in step 2 of module M00527.
Step 3: L-Aspartate 4-semialdehyde <=> L-Homoserine. L-Homoserine + NAD+ <=> L-Aspartate 4-semialdehyde + NADH + H+ (R01773, EC 1.1.1.3). Catalysed by bifunctional aspartokinase / homoserine dehydrogenase 1: thrA. Alternatively: L-Homoserine + NADP+ <=> L-Aspartate 4-semialdehyde + NADPH + H+ (R01775, EC 1.1.1.3). Catalysed by bifunctional aspartokinase / homoserine dehydrogenase 1: thrA.
Step 4: L-Homoserine <=> O-Phospho-L-homoserine. ATP + L-Homoserine <=> ADP + O-Phospho-L-homoserine (R01771, EC 2.7.1.39). Catalysed by homoserine kinase: MBM09_09460.
Step 5: O-Phospho-L-homoserine <=> L-Threonine. O-Phospho-L-homoserine + H2O <=> L-Threonine + Orthophosphate (R01466, EC 4.2.3.1). Catalysed by threonine synthase: thrC (MBM09_09455).

## Lycopene biosynthesis, geranylgeranyl-PP => lycopene (module M00097, complete in this genome)
Step 1: Geranylgeranyl diphosphate <=> Prephytoene diphosphate. 2 Geranylgeranyl diphosphate <=> Diphosphate + Prephytoene diphosphate (R02065, EC 2.5.1.32). Catalysed by 15-cis-phytoene synthase: MBM09_12280.
Step 2: Prephytoene diphosphate <=> 15-cis-Phytoene. Prephytoene diphosphate <=> Diphosphate + 15-cis-Phytoene (R04218, EC 2.5.1.32). Catalysed by 15-cis-phytoene synthase: MBM09_12280.
Step 3: 15-cis-Phytoene <=> 15,9'-dicis-Phytofluene. Reaction R09653. No gene is listed for this step.
Step 4: 15,9'-dicis-Phytofluene <=> 9,15,9'-tricis-zeta-Carotene. Reaction R09654. No gene is listed for this step.
Step 5: 9,15,9'-tricis-zeta-Carotene <=> 9,9'-dicis-zeta-Carotene. Reaction R09655. No gene is listed for this step.
Step 6: 9,9'-dicis-zeta-Carotene <=> 7,9,9'-tricis-Neurosporene. Reaction R09656. No gene is listed for this step.
Step 7: 7,9,9'-tricis-Neurosporene <=> 7,9,7',9'-tetracis-Lycopene. Reaction R09658. No gene is listed for this step.
Step 8: 7,9,7',9'-tetracis-Lycopene <=> Lycopene. Reaction R07512. No gene is listed for this step.
Step 9: From the product of step 2: 15-cis-Phytoene <=> all-trans-Phytofluene. 15-cis-Phytoene + Acceptor <=> all-trans-Phytofluene + Reduced acceptor (R09692, EC 1.3.99.28, 1.3.99.29, 1.3.99.31). Catalysed by phytoene desaturase: crtI (MBM09_12275).
Step 10: all-trans-Phytofluene <=> all-trans-zeta-Carotene. all-trans-Phytofluene + Acceptor <=> all-trans-zeta-Carotene + Reduced acceptor (R04787, EC 1.3.99.28, 1.3.99.29, 1.3.99.31). Catalysed by phytoene desaturase: crtI.
Step 11: all-trans-zeta-Carotene <=> all-trans-Neurosporene. all-trans-zeta-Carotene + Reduced acceptor + Oxygen <=> all-trans-Neurosporene + 2 H2O + Acceptor (R04798, EC 1.3.99.26, 1.3.99.28, 1.3.99.31). Catalysed by phytoene desaturase: crtI.
Step 12: all-trans-Neurosporene <=> Lycopene. all-trans-Neurosporene + Reduced acceptor + Oxygen <=> Lycopene + Acceptor + 2 H2O (R04800, EC 1.3.99.26, 1.3.99.31). Catalysed by phytoene desaturase: crtI.

## Leucine biosynthesis, 2-oxoisovalerate => 2-oxoisocaproate (module M00432, complete in this genome)
Step 1: 3-Methyl-2-oxobutanoic acid + Acetyl-CoA <=> alpha-Isopropylmalate. alpha-Isopropylmalate + CoA <=> Acetyl-CoA + 3-Methyl-2-oxobutanoic acid + H2O (R01213, EC 2.3.3.13). Catalysed by 2-isopropylmalate synthase: MBM09_15455.
Step 2: alpha-Isopropylmalate <=> (2R,3S)-3-Isopropylmalate. alpha-Isopropylmalate <=> 2-Isopropylmaleate + H2O (R03968, EC 4.2.1.33). Catalysed by 3-isopropylmalate/(R)-2-methylmalate dehydratase large subunit: leuC (MBM09_09835); 3-isopropylmalate/(R)-2-methylmalate dehydratase small subunit: leuD (MBM09_09830). Then: (2R,3S)-3-Isopropylmalate <=> 2-Isopropylmaleate + H2O (R04001, EC 4.2.1.33). Catalysed by 3-isopropylmalate/(R)-2-methylmalate dehydratase large subunit: leuC; 3-isopropylmalate/(R)-2-methylmalate dehydratase small subunit: leuD.
Step 3: (2R,3S)-3-Isopropylmalate => 4-Methyl-2-oxopentanoate. (2R,3S)-3-Isopropylmalate + NAD+ <=> (2S)-2-Isopropyl-3-oxosuccinate + NADH + H+ (R04426, EC 1.1.1.85). Catalysed by 3-isopropylmalate dehydrogenase: leuB (MBM09_09820), leuB (MBM09_15460). Then: 4-Methyl-2-oxopentanoate + CO2 <=> (2S)-2-Isopropyl-3-oxosuccinate (R01652). Non-enzymatic.

## dTDP-L-Rha biosynthesis, Glc-1P => dTDP-L-Rha (module M00793, complete in this genome)
Step 1: D-Glucose 1-phosphate <=> dTDP-glucose. dTTP + D-Glucose 1-phosphate <=> Diphosphate + dTDP-glucose (R02328, EC 2.7.7.24). Catalysed by glucose-1-phosphate thymidylyltransferase: rfbA (MBM09_01900), MBM09_02125.
Step 2: dTDP-glucose <=> dTDP-4-oxo-6-deoxy-D-glucose. dTDP-glucose <=> dTDP-4-oxo-6-deoxy-D-glucose + H2O (R06513, EC 4.2.1.46). Catalysed by dTDP-glucose 4,6-dehydratase: rfbB (MBM09_01895), MBM09_01980.
Step 3: dTDP-4-oxo-6-deoxy-D-glucose <=> dTDP-4-dehydro-beta-L-rhamnose (R06514, EC 5.1.3.13). Catalysed by dTDP-4-dehydrorhamnose 3,5-epimerase: rfbC (MBM09_01905).
Step 4: dTDP-4-dehydro-beta-L-rhamnose <=> dTDP-L-rhamnose. dTDP-L-rhamnose + NADP+ <=> dTDP-4-dehydro-beta-L-rhamnose + NADPH + H+ (R02777, EC 1.1.1.133). Catalysed by dTDP-4-dehydrorhamnose reductase: rfbD (MBM09_01910).

## Zeaxanthin biosynthesis, lycopene => beta-carotene => zeaxanthin (module M01045, complete in this genome)
Step 1: Lycopene <=> gamma-Carotene (R05341, EC 5.5.1.19). Catalysed by lycopene beta-cyclase: MBM09_12290.
Step 2: gamma-Carotene <=> beta-Carotene (R03824, EC 5.5.1.19). Catalysed by lycopene beta-cyclase: MBM09_12290.
Step 3: beta-Carotene <=> beta-Cryptoxanthin. beta-Carotene + 2 Reduced ferredoxin + H+ + Oxygen <=> beta-Cryptoxanthin + 2 Oxidized ferredoxin + H2O (R07558, EC 1.14.15.24). Catalysed by beta-carotene 3-hydroxylase: MBM09_12285.
Step 4: beta-Cryptoxanthin <=> Zeaxanthin. beta-Cryptoxanthin + 2 Reduced ferredoxin + H+ + Oxygen <=> Zeaxanthin + 2 Oxidized ferredoxin + H2O (R07559, EC 1.14.15.24). Catalysed by beta-carotene 3-hydroxylase: MBM09_12285.

## C10-C20 isoprenoid biosynthesis, bacteria (module M00364, complete in this genome)
Step 1: Dimethylallyl diphosphate + Isopentenyl diphosphate <=> Geranyl diphosphate. Dimethylallyl diphosphate + Isopentenyl diphosphate <=> Diphosphate + Geranyl diphosphate (R01658, EC 2.5.1.1). Catalysed by geranylgeranyl diphosphate synthase, type II: MBM09_00550.
Step 2: Geranyl diphosphate + Isopentenyl diphosphate <=> trans,trans-Farnesyl diphosphate. Geranyl diphosphate + Isopentenyl diphosphate <=> Diphosphate + trans,trans-Farnesyl diphosphate (R02003, EC 2.5.1.10). Catalysed by geranylgeranyl diphosphate synthase, type II: MBM09_00550.
Step 3: trans,trans-Farnesyl diphosphate + Isopentenyl diphosphate <=> Geranylgeranyl diphosphate. trans,trans-Farnesyl diphosphate + Isopentenyl diphosphate <=> Diphosphate + Geranylgeranyl diphosphate (R02061, EC 2.5.1.29). Catalysed by geranylgeranyl diphosphate synthase, type II: MBM09_00550.

## Riboflavin biosynthesis, plants and bacteria, GTP => riboflavin/FMN/FAD (module M00125, partly present)
Step 1: GTP <=> 2,5-Diamino-6-(5-phospho-D-ribosylamino)pyrimidin-4(3H)-one. GTP + 4 H2O <=> Formate + 2,5-Diamino-6-(5-phospho-D-ribosylamino)pyrimidin-4(3H)-one + 2 Orthophosphate (R00425, EC 3.5.4.25). Catalysed by 3,4-dihydroxy 2-butanone 4-phosphate synthase / GTP cyclohydrolase II: ribB (MBM09_08425).
Step 2: 2,5-Diamino-6-(5-phospho-D-ribosylamino)pyrimidin-4(3H)-one <=> 5-Amino-6-(5'-phosphoribosylamino)uracil. 2,5-Diamino-6-(5-phospho-D-ribosylamino)pyrimidin-4(3H)-one + H2O <=> 5-Amino-6-(5'-phosphoribosylamino)uracil + Ammonia (R03459, EC 3.5.4.26). Catalysed by diaminohydroxyphosphoribosylaminopyrimidine deaminase / 5-amino-6-(5-phosphoribosylamino)uracil reductase: ribD (MBM09_06440).
Step 3: 5-Amino-6-(5'-phosphoribosylamino)uracil <=> 5-Amino-6-(5'-phospho-D-ribitylamino)uracil. 5-Amino-6-(5'-phospho-D-ribitylamino)uracil + NADP+ <=> 5-Amino-6-(5'-phosphoribosylamino)uracil + NADPH + H+ (R03458, EC 1.1.1.193). Catalysed by diaminohydroxyphosphoribosylaminopyrimidine deaminase / 5-amino-6-(5-phosphoribosylamino)uracil reductase: ribD.
Step 4: 5-Amino-6-(5'-phospho-D-ribitylamino)uracil <=> 5-Amino-6-(1-D-ribitylamino)uracil. Reaction R07280. No gene is listed for this step.
Step 5: New starting compound: D-Ribulose 5-phosphate <=> L-3,4-Dihydroxybutan-2-one 4-phosphate. D-Ribulose 5-phosphate <=> L-3,4-Dihydroxybutan-2-one 4-phosphate + Formate (R07281, EC 4.1.99.12). Catalysed by 3,4-dihydroxy 2-butanone 4-phosphate synthase / GTP cyclohydrolase II: ribB.
Step 6: 5-Amino-6-(1-D-ribitylamino)uracil + L-3,4-Dihydroxybutan-2-one 4-phosphate <=> 6,7-Dimethyl-8-(D-ribityl)lumazine. 5-Amino-6-(1-D-ribitylamino)uracil + L-3,4-Dihydroxybutan-2-one 4-phosphate <=> 6,7-Dimethyl-8-(D-ribityl)lumazine + 2 H2O + Orthophosphate (R04457, EC 2.5.1.78). Catalysed by 6,7-dimethyl-8-ribityllumazine synthase: ribH (MBM09_04825).
Step 7: 6,7-Dimethyl-8-(D-ribityl)lumazine <=> Riboflavin. 2 6,7-Dimethyl-8-(D-ribityl)lumazine <=> Riboflavin + 5-Amino-6-(1-D-ribitylamino)uracil (R00066, EC 2.5.1.9). Catalysed by riboflavin synthase: MBM09_01495.
Step 8: Riboflavin <=> FMN. ATP + Riboflavin <=> ADP + FMN (R00549, EC 2.7.1.26). Catalysed by riboflavin kinase / FMN adenylyltransferase: MBM09_00950.
Step 9: FMN <=> FAD. ATP + FMN <=> Diphosphate + FAD (R00161, EC 2.7.7.2). Catalysed by riboflavin kinase / FMN adenylyltransferase: MBM09_00950.

## Menaquinone biosynthesis, chorismate (+ polyprenyl-PP) => menaquinol (module M00116, partly present)
Step 1: Chorismate <=> Isochorismate (R01717, EC 5.4.4.2). Catalysed by isochorismate synthase: MBM09_08605.
Step 2: Isochorismate <=> 2-Succinyl-5-enolpyruvyl-6-hydroxy-3-cyclohexene-1-carboxylate. Isochorismate + 2-Oxoglutarate <=> 2-Succinyl-5-enolpyruvyl-6-hydroxy-3-cyclohexene-1-carboxylate + CO2 (R08165, EC 2.2.1.9). Catalysed by 2-succinyl-5-enolpyruvyl-6-hydroxy-3-cyclohexene-1-carboxylate synthase: menD (MBM09_08610).
Step 3: 2-Succinyl-5-enolpyruvyl-6-hydroxy-3-cyclohexene-1-carboxylate <=> (1R,6R)-6-Hydroxy-2-succinylcyclohexa-2,4-diene-1-carboxylate. Reaction R08166. No gene is listed for this step.
Step 4: (1R,6R)-6-Hydroxy-2-succinylcyclohexa-2,4-diene-1-carboxylate <=> 2-Succinylbenzoate. Reaction R04031. No gene is listed for this step.
Step 5: 2-Succinylbenzoate <=> 2-Succinylbenzoyl-CoA. ATP + 2-Succinylbenzoate + CoA <=> AMP + Diphosphate + 2-Succinylbenzoyl-CoA (R04030, EC 6.2.1.26). Catalysed by o-succinylbenzoate---CoA ligase: MBM09_10525.
Step 6: 2-Succinylbenzoyl-CoA <=> 1,4-Dihydroxy-2-naphthoyl-CoA. 2-Succinylbenzoyl-CoA <=> 1,4-Dihydroxy-2-naphthoyl-CoA + H2O (R07263, EC 4.1.3.36). Catalysed by naphthoate synthase: MBM09_10565.
Step 7: 1,4-Dihydroxy-2-naphthoyl-CoA <=> 1,4-Dihydroxy-2-naphthoate. 1,4-Dihydroxy-2-naphthoyl-CoA + H2O <=> 1,4-Dihydroxy-2-naphthoate + CoA (R07262, EC 3.1.2.28). Catalysed by 1,4-dihydroxy-2-naphthoyl-CoA hydrolase: MBM09_08600.
Step 8: 1,4-Dihydroxy-2-naphthoate + all-trans-Polyprenyl diphosphate <=> Demethylmenaquinol. all-trans-Polyprenyl diphosphate + 1,4-Dihydroxy-2-naphthoate <=> Demethylmenaquinol + Diphosphate + CO2 (R10757, EC 2.5.1.74). Catalysed by 1,4-dihydroxy-2-naphthoate polyprenyltransferase: menA (MBM09_10560).
Step 9: Demethylmenaquinol <=> Menaquinol. Demethylmenaquinol + S-Adenosyl-L-methionine <=> Menaquinol + S-Adenosyl-L-homocysteine (R09736, EC 2.1.1.163). Catalysed by demethylmenaquinone methyltransferase / 2-methoxy-6-polyprenyl-1,4-benzoquinol methylase: ubiE (MBM09_05430).

## Siroheme biosynthesis, glutamyl-tRNA => siroheme (module M00846, partly present)
Step 1: L-Glutamyl-tRNA(Glu) <=> (S)-4-Amino-5-oxopentanoate. Reaction R04109 (hemA), as in step 2 of module M00121.
Step 2: (S)-4-Amino-5-oxopentanoate <=> 5-Aminolevulinate. Reaction R02272 (hemL), as in step 3 of module M00121.
Step 3: 5-Aminolevulinate <=> Porphobilinogen. Reaction R00036 (hemB), as in step 4 of module M00121.
Step 4: Porphobilinogen <=> Hydroxymethylbilane. Reaction R00084 (hemC), as in step 5 of module M00121.
Step 5: Hydroxymethylbilane <=> Uroporphyrinogen III. Reaction R03165 (MBM09_03440), as in step 6 of module M00121.
Step 6: Uroporphyrinogen III <=> Precorrin 2. 2 S-Adenosyl-L-methionine + Uroporphyrinogen III <=> 2 S-Adenosyl-L-homocysteine + Precorrin 2 (R03194, EC 2.1.1.107). Catalysed by uroporphyrin-III C-methyltransferase: cobA (MBM09_15395).
Step 7: Precorrin 2 <=> Sirohydrochlorin. Precorrin 2 + NAD+ <=> Sirohydrochlorin + NADH + H+ (R03947, EC 1.3.1.76). Catalysed by precorrin-2 dehydrogenase: MBM09_15390.
Step 8: Sirohydrochlorin <=> Siroheme. Reaction R02864. No gene is listed for this step.

## Shikimate pathway, phosphoenolpyruvate + erythrose-4P => chorismate (module M00022, partly present)
Step 1: Phosphoenolpyruvate + D-Erythrose 4-phosphate <=> 2-Dehydro-3-deoxy-D-arabino-heptonate 7-phosphate. Reaction R01826. No gene is listed for this step.
Step 2: 2-Dehydro-3-deoxy-D-arabino-heptonate 7-phosphate <=> 3-Dehydroquinate. 2-Dehydro-3-deoxy-D-arabino-heptonate 7-phosphate <=> 3-Dehydroquinate + Orthophosphate (R03083, EC 4.2.3.4). Catalysed by 3-dehydroquinate synthase: aroB (MBM09_10050).
Step 3: 3-Dehydroquinate <=> 3-Dehydroshikimate. 3-Dehydroquinate <=> 3-Dehydroshikimate + H2O (R03084, EC 4.2.1.10). Catalysed by 3-dehydroquinate dehydratase II: aroQ (MBM09_07655).
Step 4: 3-Dehydroshikimate <=> Shikimate. Reaction R02413. No gene is listed for this step.
Step 5: Shikimate <=> Shikimate 3-phosphate. ATP + Shikimate <=> ADP + Shikimate 3-phosphate (R02412, EC 2.7.1.71). Catalysed by shikimate kinase: MBM09_12255.
Step 6: Shikimate 3-phosphate <=> 5-O-(1-Carboxyvinyl)-3-phosphoshikimate. Phosphoenolpyruvate + Shikimate 3-phosphate <=> Orthophosphate + 5-O-(1-Carboxyvinyl)-3-phosphoshikimate (R03460, EC 2.5.1.19). Catalysed by 3-phosphoshikimate 1-carboxyvinyltransferase: MBM09_15265.
Step 7: 5-O-(1-Carboxyvinyl)-3-phosphoshikimate <=> Chorismate. 5-O-(1-Carboxyvinyl)-3-phosphoshikimate <=> Chorismate + Orthophosphate (R01714, EC 4.2.3.5). Catalysed by chorismate synthase: aroC (MBM09_10780).

## Pantothenate biosynthesis, valine/L-aspartate => pantothenate (module M00119, partly present)
Step 1: L-Valine <=> 3-Methyl-2-oxobutanoic acid. Reaction R01214 (MBM09_11970, MBM09_12590), as in step 5 of module M00019.
Step 2: 3-Methyl-2-oxobutanoic acid <=> 2-Dehydropantoate. 5,10-Methylenetetrahydrofolate + 3-Methyl-2-oxobutanoic acid + H2O <=> Tetrahydrofolate + 2-Dehydropantoate (R01226, EC 2.1.2.11). Catalysed by 3-methyl-2-oxobutanoate hydroxymethyltransferase: panB (MBM09_08545).
Step 3: 2-Dehydropantoate <=> (R)-Pantoate. Reaction R02472. No gene is listed for this step.
Step 4: New starting compound: L-Aspartate <=> beta-Alanine. L-Aspartate <=> beta-Alanine + CO2 (R00489, EC 4.1.1.11). Catalysed by aspartate 1-decarboxylase: MBM09_02770.
Step 5: (R)-Pantoate + beta-Alanine <=> Pantothenate. ATP + (R)-Pantoate + beta-Alanine <=> AMP + Diphosphate + Pantothenate (R02473, EC 6.3.2.1). Catalysed by pantoate--beta-alanine ligase: panC (MBM09_02765).

## C5 isoprenoid biosynthesis, mevalonate pathway (module M00095, partly present)
Step 1: Acetyl-CoA <=> Acetoacetyl-CoA. 2 Acetyl-CoA <=> CoA + Acetoacetyl-CoA (R00238, EC 2.3.1.16, 2.3.1.9). Catalysed by acetyl-CoA C-acetyltransferase: MBM09_07740; acetyl-CoA acyltransferase: MBM09_13360.
Step 2: Acetoacetyl-CoA + Acetyl-CoA <=> (S)-3-Hydroxy-3-methylglutaryl-CoA. Reaction R01978. No gene is listed for this step.
Step 3: (S)-3-Hydroxy-3-methylglutaryl-CoA <=> (R)-Mevalonate. Reaction R02082. No gene is listed for this step.
Step 4: (R)-Mevalonate <=> (R)-5-Phosphomevalonate. ATP + (R)-Mevalonate <=> ADP + (R)-5-Phosphomevalonate (R02245, EC 2.7.1.36). Catalysed by mevalonate kinase: MBM09_03855.
Step 5: (R)-5-Phosphomevalonate <=> (R)-5-Diphosphomevalonate. Reaction R03245. No gene is listed for this step.
Step 6: (R)-5-Diphosphomevalonate <=> Isopentenyl diphosphate. ATP + (R)-5-Diphosphomevalonate <=> ADP + Orthophosphate + Isopentenyl diphosphate + CO2 (R01121, EC 4.1.1.33). Catalysed by diphosphomevalonate decarboxylase: MBM09_03850.
Step 7: Isopentenyl diphosphate <=> Dimethylallyl diphosphate (R01123, EC 5.3.3.2). Catalysed by isopentenyl-diphosphate Delta-isomerase: idi (MBM09_13660).

## Ornithine-ammonia cycle (module M00978, partly present)
Step 1: Ammonia <=> L-Glutamine. ATP + L-Glutamate + Ammonia <=> ADP + Orthophosphate + L-Glutamine (R00253, EC 6.3.1.2). Catalysed by glutamine synthetase: MBM09_12715, MBM09_12720.
Step 2: L-Glutamine <=> Carbamoyl phosphate. 2 ATP + L-Glutamine + HCO3- + H2O <=> 2 ADP + Orthophosphate + L-Glutamate + Carbamoyl phosphate (R00575, EC 6.3.5.5). Catalysed by carbamoyl-phosphate synthase large subunit: MBM09_10180, carB (MBM09_13195); carbamoyl-phosphate synthase small subunit: carA (MBM09_04560).
Step 3: Carbamoyl phosphate <=> L-Citrulline. Reaction R01398. No gene is listed for this step.
Step 4: L-Citrulline <=> N-(L-Arginino)succinate. ATP + L-Citrulline + L-Aspartate <=> AMP + Diphosphate + N-(L-Arginino)succinate (R01954, EC 6.3.4.5). Catalysed by argininosuccinate synthase: MBM09_15575.
Step 5: N-(L-Arginino)succinate <=> L-Arginine. N-(L-Arginino)succinate <=> Fumarate + L-Arginine (R01086, EC 4.3.2.1). Catalysed by argininosuccinate lyase: argH (MBM09_15530).
Step 6: L-Arginine <=> CO2 + Ammonia. Reaction R13308. No gene is listed for this step.

## Phenylalanine biosynthesis, chorismate => phenylpyruvate => phenylalanine (module M00024, partly present)
Step 1: Chorismate <=> Prephenate (R01715, EC 5.4.99.5). Catalysed by chorismate mutase: MBM09_15310.
Step 2: Prephenate <=> Phenylpyruvate. Prephenate <=> Phenylpyruvate + H2O + CO2 (R01373, EC 4.2.1.51). Catalysed by prephenate dehydratase: MBM09_15325.
Step 3: Phenylpyruvate <=> L-Phenylalanine. L-Phenylalanine + 2-Oxoglutarate <=> Phenylpyruvate + L-Glutamate (R00694, EC 2.6.1.1, 2.6.1.9). Catalysed by aspartate aminotransferase: MBM09_05460, MBM09_05850; histidinol-phosphate aminotransferase: hisC.

## Trehalose biosynthesis, D-glucose-1P => trehalose (module M00565, partly present)
Step 1: D-Glucose 1-phosphate <=> ADP-glucose. ATP + D-Glucose 1-phosphate <=> Diphosphate + ADP-glucose (R00948, EC 2.7.7.27). Catalysed by glucose-1-phosphate adenylyltransferase: MBM09_01615.
Step 2: ADP-glucose <=> Amylose. ADP-glucose + Amylose <=> ADP + Amylose (R02421, EC 2.4.1.21). Catalysed by starch synthase: MBM09_02760.
Step 3: Amylose <=> Starch (R02110, EC 2.4.1.18). Catalysed by 1,4-alpha-glucan branching enzyme: glgB (MBM09_01630).
Step 4: Starch <=> Maltodextrin. Reaction R11261. No gene is listed for this step.
Step 5: Maltodextrin <=> 1-alpha-D-[(1->4)-alpha-D-Glucosyl](n-1)-alpha-D-glucopyranoside. Reaction R01824. No gene is listed for this step.
Step 6: 1-alpha-D-[(1->4)-alpha-D-Glucosyl](n-1)-alpha-D-glucopyranoside <=> alpha,alpha-Trehalose. Reaction R11256. No gene is listed for this step.

## Lutein biosynthesis, plants, lycopene => lutein (module M01040, partly present)
Step 1: Lycopene <=> delta-Carotene. Reaction R06963. No gene is listed for this step.
Step 2: delta-Carotene <=> alpha-Carotene (R06962, EC 5.5.1.19). Catalysed by lycopene beta-cyclase: MBM09_12290.
Step 3: alpha-Carotene <=> Zeinoxanthin. alpha-Carotene + 2 Reduced ferredoxin + H+ + Oxygen <=> Zeinoxanthin + 2 Oxidized ferredoxin + H2O (R07530, EC 1.14.15.24). Catalysed by beta-carotene 3-hydroxylase: MBM09_12285.
Step 4: Zeinoxanthin <=> Lutein. Reaction R07531. No gene is listed for this step.

## Further reactions
3-Oxo-OPC8-CoA <=> OPC6-CoA. OPC6-CoA + Acetyl-CoA <=> CoA + 3-Oxo-OPC8-CoA (R07891, EC 2.3.1.16). Catalysed by acetyl-CoA acyltransferase: MBM09_13360.
3-Oxo-OPC6-CoA <=> OPC4-CoA. OPC4-CoA + Acetyl-CoA <=> CoA + 3-Oxo-OPC6-CoA (R07895, EC 2.3.1.16). Catalysed by acetyl-CoA acyltransferase: MBM09_13360.
3-Oxo-OPC4-CoA <=> (+)-7-Isojasmonic acid CoA. (+)-7-Isojasmonic acid CoA + Acetyl-CoA <=> CoA + 3-Oxo-OPC4-CoA (R07899, EC 2.3.1.16). Catalysed by acetyl-CoA acyltransferase: MBM09_13360.
(S)-3-Hydroxy-3-methylglutaryl-CoA <=> (R)-Mevalonate. (R)-Mevalonate + CoA + 2 NAD+ <=> (S)-3-Hydroxy-3-methylglutaryl-CoA + 2 NADH + 2 H+ (R02081, EC 1.1.1.88). Catalysed by hydroxymethylglutaryl-CoA reductase: MBM09_05115.
Glycine <=> L-Serine. 5,10-Methylenetetrahydrofolate + Glycine + H2O <=> Tetrahydrofolate + L-Serine (R00945, EC 2.1.2.1). Catalysed by glycine hydroxymethyltransferase: MBM09_11060.
Glycine <=> Ammonia. Glycine + Tetrahydrofolate + NAD+ <=> 5,10-Methylenetetrahydrofolate + Ammonia + CO2 + NADH + H+ (R01221, EC 1.4.1.27). Catalysed by glycine cleavage system P protein (glycine dehydrogenase): gcvP (MBM09_04175); dihydrolipoyl dehydrogenase: lpdA (MBM09_07665), lpdA (MBM09_11415); glycine cleavage system T protein (aminomethyltransferase): gcvT (MBM09_09410); glycine cleavage system H protein: gcvH (MBM09_00185).
2-Methoxy-6-all-trans-polyprenyl-1,4-benzoquinol <=> 5-Methoxy-2-methyl-3-(all-trans-polyprenyl)benzene-1,4-diol. S-Adenosyl-L-methionine + 2-Methoxy-6-all-trans-polyprenyl-1,4-benzoquinol <=> S-Adenosyl-L-homocysteine + 5-Methoxy-2-methyl-3-(all-trans-polyprenyl)benzene-1,4-diol (R09737, EC 2.1.1.201). Catalysed by demethylmenaquinone methyltransferase / 2-methoxy-6-polyprenyl-1,4-benzoquinol methylase: ubiE.
D-Fructose 6-phosphate <=> D-Mannose 6-phosphate. D-Mannose 6-phosphate <=> D-Fructose 6-phosphate (R00772, EC 5.3.1.8). Catalysed by mannose-6-phosphate isomerase: MBM09_13650.
D-Mannose 6-phosphate <=> D-Mannose 1-phosphate (R01818, EC 5.4.2.8). Catalysed by phosphomannomutase: glmM (MBM09_09165).
D-Mannose 1-phosphate <=> GDP-mannose. GTP + D-Mannose 1-phosphate <=> Diphosphate + GDP-mannose (R00885, EC 2.7.7.13). Catalysed by mannose-1-phosphate guanylyltransferase: MBM09_04125.
